Polyprenyl Metabolism in an organism or community that the file does not name
Subsystem of SRR9220622.asm1 (Gibbons-Lab/2021_microbiome_course_data), a genome-scale metabolic model of an organism or community that the file does not name. It holds 6 reactions and 4 genes.
The model file names no subsystems; reactions are grouped by the subsystem or pathway that their identifiers have in BiGG, VMH, KEGG or MetaCyc, so a group may be only a fragment of its pathway.

1. HMEDS
   2-C-methyl-D-erythritol 2,4-cyclodiphosphate + 2 Reduced ferredoxin → 2 Oxidized ferredoxin + H2O + Hmbpp c  (cytosol)
   Genes: k141_510_12

2. HMEDR
   2 H+ + Hmbpp c + NADH → H2O + Isopentenyl diphosphate + NAD+  (cytosol)
   Genes: k141_181_145

3. Decaprenyl synthase (DPPS), EC 2.5.1.91
   Farnesyl diphosphate + 7 Isopentenyl diphosphate → All trans Decaprenyl diphosphate + 7 Diphosphate  (cytosol)
   Genes: k141_321_113 or k141_525_38

4. Undecaprenyl-diphosphate synthase (UDPDPS)
   All trans Decaprenyl diphosphate + Isopentenyl diphosphate + H+ → Diphosphate + Undecaprenyl diphosphate  (cytosol)
   Genes: k141_525_38

5. IPDPUDCT
   Geranylgeranyl diphosphate + 7 Isopentenyl diphosphate + H+ → 7 Diphosphate + Undecaprenyl diphosphate  (cytosol)
   Genes: k141_525_38

6. 2C-methyl-D-erythritol 2,4 cyclodiphosphate dehydratase (MECDPDH)
   2-C-methyl-D-erythritol 2,4-cyclodiphosphate + H+ → 1-hydroxy-2-methyl-2-(E)-butenyl 4-diphosphate + H2O  (cytosol)
   Genes: k141_510_12